AGORA2 Peptostreptococcus anaerobius DSM 2949: Phenylalanine metabolism
Organism: Peptostreptococcus anaerobius DSM 2949
10 reactions and 13 genes.
Reactions are grouped by the subsystem they have in other AGORA2 strains.

reaction | equation | compartment | EC | gene rule | PMID
DDPA: 3-deoxy-D-arabino-heptulosonate 7-phosphate synthetase | D-Erythrose 4-phosphate + H2O + Phosphoenolpyruvate => 2-Dehydro-3-deoxy-D-arabino-heptonate 7-phosphate + phosphate | cytoplasm | 4.1.2.15 | unknown gene and g.29656.CDS.744 and unknown gene | -
DHQS: 3-dehydroquinate synthase | 2-Dehydro-3-deoxy-D-arabino-heptonate 7-phosphate => 3-Dehydroquinate + phosphate | cytoplasm | 4.2.3.4 | g.29656.CDS.1295 | -
DHQTi: 3-dehydroquinate dehydratase, irreversible | 3-Dehydroquinate => 3-Dehydroshikimate + H2O | cytoplasm | 4.2.1.10 | g.29656.CDS.686 | -
SHK3Dr: shikimate dehydrogenase | 3-Dehydroshikimate + H+ + NADPH <=> NADP+ + Shikimate | cytoplasm | 1.1.1.25 | g.29656.CDS.777 | -
SHKK: shikimate kinase | ATP + Shikimate => ADP + H+ + Shikimate 5-phosphate | cytoplasm | 2.7.1.71 | 1122950.3.564_1.peg | -
PSCVT: 3-phosphoshikimate 1-carboxyvinyltransferase | Phosphoenolpyruvate + Shikimate 5-phosphate <=> 5-O-(1-Carboxyvinyl)-3-phosphoshikimate + phosphate | cytoplasm | 2.5.1.19 | 1122950.3.1220.peg | -
CHORS: chorismate synthase | 5-O-(1-Carboxyvinyl)-3-phosphoshikimate => chorismate + phosphate | cytoplasm | 4.2.3.5 | 1122950.3.1219_9.peg | -
CHORM: chorismate mutase | chorismate => Prephenate | cytoplasm | 5.4.99.5 | 1122950.3.1218_10.peg | -
LARGNAT: L-arogenate:2-oxoglutarate aminotransferase | L-Arogenate + Oxaloacetate <=> L-aspartate + Prephenate | cytoplasm | 2.6.1.57 | 1122950.3.141_21.peg or 1122950.3.1530_21.peg or 1122950.3.1727_21.peg or 1122950.3.35_21.peg or 1122950.3.527_16_21.peg or 1122950.3.527_16_21.peg | -
PHETA1: Phenylalanine Transaminase | 2-Oxoglutarate + L-phenylalanine <=> L-glutamate + keto-phenylpyruvate | cytoplasm | 2.6.1.1, 2.6.1.42, 2.6.1.5, 2.6.1.57, 2.6.1.58, 2.6.1.9 | 1122950.3.141_21.peg or 1122950.3.1530_21.peg or 1122950.3.1727_21.peg or 1122950.3.35_21.peg or 1122950.3.527_16_21.peg or 1122950.3.527_16_21.peg | -